Ether lipid metabolism in Helicobacter pylori oki673
Subsystem of 1382925.3 (emmamglass/PATHGENN), a genome-scale metabolic model of Helicobacter pylori oki673. It holds 3 reactions and 2 genes.
The model file names no subsystems; reactions are grouped by the subsystem or pathway that their identifiers have in BiGG, VMH, KEGG or MetaCyc, so a group may be only a fragment of its pathway.
Gene identifiers with a prefix, such as hpyg:HPOKI673_02695, appear to be sequence matches in KEGG and can belong to other species.

1. Plasmanylcholine 2-acylhydrolase (rxn07264_c), EC 3.1.1.4
   1-Radyl-2-acyl-sn-glycero-3-phosphocholine + H2O <-> 1-Alkyl-sn-glycero-3-phosphocholine + Carboxylic acid + H+  (cytosol)
   Genes: hpyg:HPOKI673_02695

2. Plasmenylethanolamine 2-acylhydrolase (rxn07256_c), EC 3.1.1.4
   Plasmenylethanolamine + H2O <-> 1-Alkenylglycerophosphoethanolamine + Carboxylic acid + H+  (cytosol)
   Genes: hpyg:HPOKI673_02695

3. R07385 (rxn33140_c), EC 3.1.4.4
   H2O + Plasmenylethanolamine <-> Aminoethanol + 2-Acyl-1-(1-alkenyl)-sn-glycero-3-phosphate + H+  (cytosol)
   Genes: hmr:Hipma_0927